Gut microbiome atlas model msp_0005: Ether lipid metabolism
Organism: Escherichia coli (metagenomic species pangenome msp_0005)
4 reactions.
The model file names no subsystems; reactions are grouped by the subsystem or pathway that their identifiers have in BiGG, VMH, KEGG or MetaCyc, so a group may be only a fragment of its pathway.

1. 1-Alkyl-2-acetyl-sn-glycero-3-phosphocholine acetohydrolase (rxn03077), EC 3.1.1.47
   H2O + 2-Acetyl-1-alkyl-sn-glycero-3-phosphocholine -> Acetate + H+ + 1-Alkyl-sn-glycero-3-phosphocholine  (cytosol)

2. rxn06663, EC 1.1.1.101
   NADPH + H+ + O-Alkylglycerone phosphate -> NADP + 1-Alkyl-sn-glycero-3-phosphate  (cytosol)

3. Acetyl-CoA:1-alkyl-sn-glycero-3-phosphate 2-O-acetyltransferase (rxn06664), EC 2.3.1.51
   Acyl-CoA + 1-Alkyl-sn-glycero-3-phosphate -> CoA + 2-Acyl-1-alkyl-sn-glycero-3-phosphate  (cytosol)

4. Plasmenylethanolamine ethanolamine phosphohydrolase (rxn07258), EC 3.1.4.3
   H2O + H+ + Plasmenylethanolamine -> Phosphoethanolamine + 1-Alkenyl-2-acylglycerol  (cytosol)